One subsystem of BiGGr 562_28203, a genome-scale metabolic model of Escherichia coli (genome 562.28203): 23 reactions and 36 genes.
The model file names no subsystems; reactions are grouped by the subsystem or pathway that their identifiers have in BiGG, VMH, KEGG or MetaCyc, so a group may be only a fragment of its pathway.

reaction | equation | compartment | EC | gene rule | PMID
enolase | 2-phosphonato-D-glycerate(3-) ⇌ H2O + phosphonatoenolpyruvate | cytosol | 4.2.1.11 | KMDMHLFH_02870 | -
pyruvate kinase | ADP(3-) + hydron + phosphonatoenolpyruvate → ATP(4-) + pyruvate | cytosol | 2.7.1.40 | KMDMHLFH_01872 or KMDMHLFH_01699 | -
glucose-1-phosphate adenylyltransferase | ATP(4-) + D-glucopyranose 1-phosphate(2-) + hydron → ADP alpha-D-glucoside(2-) + diphosphate(3-) | cytosol | 2.7.7.27 | KMDMHLFH_03681 | -
phosphoenolpyruvate synthase | ATP(4-) + H2O + pyruvate → adenosine 5'-monophosphate(2-) + 2 hydron + phosphonatoenolpyruvate + phosphate | cytosol | 2.7.9.2 | KMDMHLFH_01726 | -
glyceraldehyde-3-phosphate dehydrogenase | glyceraldehyde 3-phosphate(2-) + NAD(1-) + phosphate ⇌ 3-phosphonato-D-glyceroyl phosphate(4-) + hydron + NADH(2-) | cytosol | 1.2.1.12, 1.2.1.59 | KMDMHLFH_01803 or KMDMHLFH_01482 | -
phosphoglycerate kinase | 3-phosphonato-D-glycerate(3-) + ATP(4-) ⇌ 3-phosphonato-D-glyceroyl phosphate(4-) + ADP(3-) | cytosol | 2.7.2.3 | KMDMHLFH_03022 | -
hexokinase (D-glucose:ATP) | ATP(4-) + D-glucopyranose → ADP(3-) + D-glucopyranose 6-phosphate(2-) + hydron | cytosol | 2.7.1.1, 2.7.1.2 | KMDMHLFH_02455 | -
glucose-6-phosphate isomerase | D-glucopyranose 6-phosphate(2-) ⇌ beta-D-fructofuranose 6-phosphate(2-) | cytosol | 5.3.1.9 | KMDMHLFH_04326 | -
fructose 6-phosphate aldolase | beta-D-fructofuranose 6-phosphate(2-) ⇌ dihydroxyacetone + glyceraldehyde 3-phosphate(2-) | cytosol | 4.1.2 | KMDMHLFH_00903 or KMDMHLFH_04234 | -
fructose-bisphosphate aldolase | beta-D-fructofuranose 1,6-bisphosphate(4-) ⇌ glycerone phosphate(2-) + glyceraldehyde 3-phosphate(2-) | cytosol | 4.1.2.13 | KMDMHLFH_03021 or KMDMHLFH_02178 | -
triose-phosphate isomerase | glycerone phosphate(2-) ⇌ glyceraldehyde 3-phosphate(2-) | cytosol | 5.3.1.1 | KMDMHLFH_04201 | -
phosphofructokinase | ATP(4-) + beta-D-fructofuranose 6-phosphate(2-) → ADP(3-) + beta-D-fructofuranose 1,6-bisphosphate(4-) + hydron | cytosol | 2.7.1.11 | KMDMHLFH_04198 or KMDMHLFH_01746 | -
fructose-bisphosphatase | beta-D-fructofuranose 1,6-bisphosphate(4-) + H2O → beta-D-fructofuranose 6-phosphate(2-) + phosphate | cytosol | 3.1.3.11 | KMDMHLFH_04551 or KMDMHLFH_04207 or KMDMHLFH_03964 | -
glucose-6-phosphate phosphatase | D-glucopyranose 6-phosphate(2-) + H2O → D-glucopyranose + phosphate | cytosol | 3.1.3.58, 3.1.3.9 | KMDMHLFH_00900 or KMDMHLFH_04090 or KMDMHLFH_02374 | -
pyruvate dehydrogenase | coenzyme A(4-) + NAD(1-) + pyruvate → acetyl-CoA(4-) + CO2 + NADH(2-) | cytosol | 1.2.1, 1.2.1.51, 1.2.4.1 | KMDMHLFH_00124 and KMDMHLFH_00125 and KMDMHLFH_00123 | -
Glycogen synthase (ADPGlc) | ADP alpha-D-glucoside(2-) → Glycogen + ADP(3-) + hydron | cytosol | - | KMDMHLFH_03680 | -
Glycogen phosphorylase | Glycogen + phosphate → D-glucopyranose 1-phosphate(2-) | cytosol | - | KMDMHLFH_03679 or KMDMHLFH_03659 | -
Glucose-1-phosphatase | D-glucopyranose 1-phosphate(2-) + H2O → D-glucopyranose + phosphate | cytosol | 3.1.3.10 | KMDMHLFH_02374 or KMDMHLFH_04166 or KMDMHLFH_03964 | -
1,4-alpha-glucan branching enzyme (glycogen -> bglycogen) | Glycogen → Branching glycogen | cytosol | - | KMDMHLFH_03683 | -
Glycogen phosphorylase | Branching glycogen + phosphate → D-glucopyranose 1-phosphate(2-) | cytosol | - | KMDMHLFH_03659 or KMDMHLFH_03679 | -
1,4-alpha-glucan branching enzyme (glycogen -> bglycogen) | Branching glycogen → Glycogen | cytosol | - | KMDMHLFH_03682 | -
Glucose-1-phosphatase | D-glucopyranose 1-phosphate(2-) + H2O → D-glucopyranose + phosphate | periplasm | 3.1.3.10 | KMDMHLFH_01076 or KMDMHLFH_00424 | -
phosphoglycerate mutase | 2-phosphonato-D-glycerate(3-) ⇌ 3-phosphonato-D-glycerate(3-) | cytosol | 5.4.2.1, 5.4.2.11, 5.4.2.12 | KMDMHLFH_00841 or KMDMHLFH_03865 | -

Subsystem: Glycolysis/Gluconeogenesis